Murein Recycling in an organism or community that the file does not name
Subsystem of SRR9206127.asm1 (Gibbons-Lab/2021_microbiome_course_data), a genome-scale metabolic model of an organism or community that the file does not name. It holds 17 reactions and 9 genes.
The model file names no subsystems; reactions are grouped by the subsystem or pathway that their identifiers have in BiGG, VMH, KEGG or MetaCyc, so a group may be only a fragment of its pathway.

reaction | equation | compartment | EC | gene rule | PMID
L-alanyl-gamma-L-glutamate peptidase | L-alanine-L-glutamate + H2O → L-Alanine + L-Glutamate | cytosol | 3.4.13.18 | k141_5_13 | -
Murein D,D-endopeptidase (murein3px4p) (periplasm) | H2O + Two disacharide linked murein units, tripeptide crosslinked tetrapeptide (A2pm->D-ala) (middle of chain) → Two linked disacharide tetrapeptide and tripeptide murein units (uncrosslinked, middle of chain) | periplasm | - | k141_59_63 | -
Murein lytic transglycosylase (murein4p3p) (periplasm) | Two linked disacharide tetrapeptide and tripeptide murein units (uncrosslinked, middle of chain) → N-Acetyl-D-glucosamine(anhydrous)N-Acetylmuramyl-tripeptide + N-Acetyl-D-glucosamine(anhydrous)N-Acetylmuramyl-tetrapeptide | periplasm | - | k141_56_177 | -
N-Acetyl-D-glucosamine(anhydrous)N-Acetylmuramyl-tripeptide amidase (periplasm) | N-Acetyl-D-glucosamine(anhydrous)N-Acetylmuramyl-tripeptide + H2O → L-alanine-D-glutamate-meso-2,6-diaminoheptanedioate + N-Acetyl-D-glucosamine(anhydrous)N-Acetylmuramic acid | periplasm | - | k141_67_38 | -
N-Acetyl-D-glucosamine(anhydrous)N-Acetylmuramyl-tetrapeptide amidase (periplasm) | N-Acetyl-D-glucosamine(anhydrous)N-Acetylmuramyl-tetrapeptide + H2O → L-alanine-D-glutamate-meso-2,6-diaminoheptanedioate-D-alanine + N-Acetyl-D-glucosamine(anhydrous)N-Acetylmuramic acid | periplasm | - | k141_67_38 | -
Tetrapeptide (LalaDgluMdapDala) transport via ABC system (periplasm) | L-alanine-D-glutamate-meso-2,6-diaminoheptanedioate-D-alanine [periplasm] + ATP [cytosol] + H2O [cytosol] → L-alanine-D-glutamate-meso-2,6-diaminoheptanedioate-D-alanine [cytosol] + ADP [cytosol] + H+ [cytosol] + Phosphate [cytosol] | several | - | - | -
Tetrapeptide L,D-carboxypeptidase | L-alanine-D-glutamate-meso-2,6-diaminoheptanedioate-D-alanine + H2O → L-alanine-D-glutamate-meso-2,6-diaminoheptanedioate + D-Alanine | cytosol | - | k141_63_112 | -
UDP-N-acetylmuramate:L-alanyl-gamma-D-glutamyl-meso-diaminopimelate ligase | L-alanine-D-glutamate-meso-2,6-diaminoheptanedioate + ATP + UDP-N-acetylmuramate → ADP + H+ + Phosphate + UDP-N-acetylmuramoyl-L-alanyl-D-gamma-glutamyl-meso-2,6-diaminopimelate | cytosol | - | k141_64_213 | -
UDP-N-acetylmuramate:L-alanyl-gamma-D-glutamyl-meso-diaminopimelate-D-alanine ligase | L-alanine-D-glutamate-meso-2,6-diaminoheptanedioate-D-alanine + ATP + UDP-N-acetylmuramate → ADP + H+ + Phosphate + UDP-N-acetylmuramoyl-L-alanyl-D-gamma-glutamyl-meso-2,6-diaminopimelate-D-alanine | cytosol | - | k141_64_213 | -
UDP-N-acetylmuramoyl-L-alanyl-D-gamma-glutamyl-meso-2,6-diaminopimelate-D-alanine L,D-carboxypeptidase | H2O + UDP-N-acetylmuramoyl-L-alanyl-D-gamma-glutamyl-meso-2,6-diaminopimelate-D-alanine → D-Alanine + UDP-N-acetylmuramoyl-L-alanyl-D-gamma-glutamyl-meso-2,6-diaminopimelate | cytosol | - | k141_63_112 | -
Murein D,D-endopeptidase (murein5px4p) (periplasm) | H2O + Two disacharide linked murein units, pentapeptide crosslinked tetrapeptide (A2pm->D-ala) (middle of chain) → Two linked disacharide pentapeptide and tetrapeptide murein units (uncrosslinked, middle of chain) | periplasm | - | k141_59_63 | -
Murein D,D-endopeptidase (murein4px4px4p) (periplasm) | H2O + Three disacharide linked murein units (tetrapeptide crosslinked tetrapeptide (A2pm->D-ala) & tetrapeptide corsslinked tetrapeptide (A2pm->D-ala)) (middle of chain) → Three disacharide linked murein units (tetrapeptide crosslinked tetrapeptide (A2pm->D-ala), one uncrosslinked tetrapaptide) (middle of chain) | periplasm | - | k141_59_63 | -
Murein lytic transglycosylase (murein4px4p4p) (periplasm) | Three disacharide linked murein units (tetrapeptide crosslinked tetrapeptide (A2pm->D-ala), one uncrosslinked tetrapaptide) (middle of chain) → N-Acetyl-D-glucosamine(anhydrous)N-Acetylmuramyl-tetrapeptide + Two disacharide linked murein units, tetrapeptide corsslinked tetrapeptide (A2pm->D-ala) (middle of chain) | periplasm | - | k141_56_177 | -
Murein D,D-endopeptidase (murein4px4p) (periplasm) | H2O + Two disacharide linked murein units, tetrapeptide corsslinked tetrapeptide (A2pm->D-ala) (middle of chain) → Two linked disacharide tetrapeptide murein units (uncrosslinked, middle of chain) | periplasm | - | k141_59_63 | -
Murein lytic transglycosylase (murein4p4p) (periplasm) | Two linked disacharide tetrapeptide murein units (uncrosslinked, middle of chain) → 2 N-Acetyl-D-glucosamine(anhydrous)N-Acetylmuramyl-tetrapeptide | periplasm | - | k141_56_177 | -
Murein L,D-endopeptidase (murein3px3p) (periplasm) | H2O + Two disacharide linked murein units, tripeptide crosslinked tripeptide (A2pm->A2pm) (middle of chain) → Two linked disacharide tripeptide murein units (uncrosslinked, middle of chain) | periplasm | - | k141_38_166 or k141_42_92 or k141_60_54 | -
Murein lytic transglycosylase (murein3p3p) (periplasm) | Two linked disacharide tripeptide murein units (uncrosslinked, middle of chain) → 2 N-Acetyl-D-glucosamine(anhydrous)N-Acetylmuramyl-tripeptide | periplasm | - | k141_56_177 | -

Genes: k141_63_112, k141_67_38, k141_5_13, k141_59_63, k141_38_166, k141_42_92, k141_60_54, k141_56_177, k141_64_213